Lactobacillus pontis DSM 8475 (Tjmoutinho/Lactobacillus): Sphingolipid metabolism
Organism: Limosilactobacillus pontis DSM 8475
3 reactions and 2 genes.
The model file names no subsystems; reactions are grouped by the subsystem or pathway that their identifiers have in BiGG, VMH, KEGG or MetaCyc, so a group may be only a fragment of its pathway.

reaction | equation | compartment | EC | gene rule | PMID
rxn11567_c: beta-D-Galactosyl-1,4-beta-D-glucosylceramide galactohydrolase | H2O + LacCer ⇌ Galactose + Glucocerebroside | cytosol | 3.2.1.23 | 1423794_._3_._peg_._992 | -
rxn11587_c: Digalactosylceramide galactohydrolase | H2O + Digalactosylceramide ⇌ Galactose + Cerebroside | cytosol | 3.2.1.22 | 1423794_._3_._peg_._1185 | -
rxn02409_c: beta-D-Galactosyl-1,4-beta-D-glucosylceramide galactohydrolase | H2O + LacCer ⇌ beta D-Galactose + Glucocerebroside | cytosol | 3.2.1.23 | 1423794_._3_._peg_._992 | -